Megasphaera genomosp type 2 (ModelSEED/AGORA2_models): Lipopolysaccharide Biosynthesis / Recycling
Organism: an organism or community that the file does not name
27 reactions and 16 genes.
The model file names no subsystems; reactions are grouped by the subsystem or pathway that their identifiers have in BiGG, VMH, KEGG or MetaCyc, so a group may be only a fragment of its pathway.

reaction | equation | compartment | EC | gene rule | PMID
EDTXS1: Endotoxin Synthesis (lauroyl transferase) | Dodecanoyl-ACP (n-C12:0ACP) + KDO(2)-lipid IV(A) → acyl carrier protein + KDO(2)-lipid IV(A) with laurate | cytoplasm | 2.3.1.- | CAL30_RS02620 or CAL30_RS03770 | -
UAGAAT: UDP-N-acetylglucosamine acyltransferase | (R)-3-Hydroxytetradecanoyl-[acyl-carrier protein] + UDP-N-acetyl-alpha-D-glucosamine(2-) ⇌ acyl carrier protein + UDP-3-O-(3-hydroxytetradecanoyl)-N-acetylglucosamine | cytoplasm | 2.3.1.129 | CAL30_RS03720 or CAL30_RS04010 | -
UHGADA: UDP-3-O-acetylglucosamine deacetylase | H2O + UDP-3-O-(3-hydroxytetradecanoyl)-N-acetylglucosamine → Acetate + UDP-3-O-(3-hydroxytetradecanoyl)-D-glucosamine | cytoplasm | 3.5.1.108 | CAL30_RS03710 | -
U23GAAT: UDP-3-O-(3-hydroxymyristoyl)glucosamine acyltransferase | (R)-3-Hydroxytetradecanoyl-[acyl-carrier protein] + UDP-3-O-(3-hydroxytetradecanoyl)-D-glucosamine → acyl carrier protein + H+ + UDP-2,3-bis(3-hydroxytetradecanoyl)glucosamine | cytoplasm | 2.3.1.191 | CAL30_RS02625 | -
LPADSS: Lipid A disaccaride synthase | 2,3-Bis(3-hydroxytetradecanoyl)-beta-D-glucosaminyl 1-phosphate + UDP-2,3-bis(3-hydroxytetradecanoyl)glucosamine → H+ + Lipid A Disaccharide + UDP | cytoplasm | 2.4.1.182 | CAL30_RS03730 | -
TDSK: Tetraacyldisaccharide 4kinase | ATP + Lipid A Disaccharide → ADP + H+ + 2,3,23-Tetrakis(beta-hydroxymyristoyl)-D-glucosaminyl-1,6-beta-D-glucosamine 1,4-bisphosphate | cytoplasm | 2.7.1.130 | CAL30_RS03745 | -
MOAT: 3-deoxy-D-manno-octulosonic acid transferase | CMP-3-deoxy-D-manno-octulosonate + 2,3,23-Tetrakis(beta-hydroxymyristoyl)-D-glucosaminyl-1,6-beta-D-glucosamine 1,4-bisphosphate → CMP + H+ + KDO-lipid IV(A) | cytoplasm | 2.4.99.12 | CAL30_RS03740 or CAL30_RS03740 | -
USHD: UDP-sugar hydrolase | H2O + UDP-2,3-bis(3-hydroxytetradecanoyl)glucosamine → 2 H+ + 2,3-Bis(3-hydroxytetradecanoyl)-beta-D-glucosaminyl 1-phosphate + UMP | cytoplasm | 3.6.1.45 | CAL30_RS03725 | -
EDTXS2: Endotoxin Synthesis (myristoyl transferase) | KDO(2)-lipid IV(A) with laurate + Myristoyl-ACP (n-C14:0ACP) → acyl carrier protein + KDO(2)-lipid (A) | cytoplasm | 2.3.1.- | - | -
HEPT1: heptosyltransferase I (LPS core synthesis) | ADP-L-glycero-D-manno-heptose + KDO(2)-lipid (A) → ADP + H+ + heptosyl-kdo2-lipidA | cytoplasm | 2.4.1.- | CAL30_RS04430 | -
HEPT2: heptosyltransferase II (LPS core synthesis) | ADP-L-glycero-D-manno-heptose + heptosyl-kdo2-lipidA → ADP + H+ + heptosyl-heptosyl-kdo2-lipidA | cytoplasm | 2.4.1.- | CAL30_RS05280 | -
HEPK1: LPS heptose kinase I (LPS core synthesis) | ATP + heptosyl-heptosyl-kdo2-lipidA → ADP + H+ + phospho-heptosyl-heptosyl-kdo2-lipidA | cytoplasm | 2.7.1.166 | - | -
HEPT3: heptosyltransferase III (LPS core synthesis) | ADP-L-glycero-D-manno-heptose + phospho-heptosyl-heptosyl-kdo2-lipidA → ADP + H+ + heptosyl-phospho-heptosyl-heptosyl-kdo2-lipidA | cytoplasm | 2.4.1.- | - | -
HEPK2: LPS heptose kinase II (LPS core synthesis) | ATP + heptosyl-phospho-heptosyl-heptosyl-kdo2-lipidA → ADP + H+ + phospho-heptosyl-phospho-heptosyl-heptosyl-kdo2-lipidA | cytoplasm | 2.7.1.167 | - | -
MOAT3C: 3-deoxy-D-manno-octulosonic acid transferase III (LPS core biosynthesis) | CMP-3-deoxy-D-manno-octulosonate + phospho-heptosyl-phospho-heptosyl-heptosyl-kdo2-lipidA → CMP + H+ + kdo-phospho-heptosyl-phospho-heptosyl-heptosyl-kdo2-lipidA | cytoplasm | 2.4.99.12 | - | -
RHAT1: rhamnosyltransferase I (LPS core biosynthesis) | dTDP-L-rhamnose + kdo-phospho-heptosyl-phospho-heptosyl-heptosyl-kdo2-lipidA → dTDP + H+ + inner core oligosaccharide lipid A (E coli) | cytoplasm | 2.4.1.- | - | -
GLCTR1: glucosyltransferase I (LPS core synthesis) | inner core oligosaccharide lipid A (E coli) + UDPglucose → glucosyl-inner core oligosaccharide lipid A + H+ + UDP | cytoplasm | 2.4.1.- | - | -
GALT1: galactosyltransferase I (LPS core synthesis) | glucosyl-inner core oligosaccharide lipid A + UDPglucose → galactosyl-glucosyl-inner core oligosaccharide lipid A + H+ + UDP | cytoplasm | 2.4.1.- | - | -
GLCTR2: glucosyltransferase II (LPS core synthesis) | galactosyl-glucosyl-inner core oligosaccharide lipid A + UDPglucose → glucosyl-galactosyl-glucosyl-inner core oligosaccharide lipid A + H+ + UDP | cytoplasm | 2.4.1.- | - | -
GLCTR3: glucosyltransferase III (LPS core synthesis) | glucosyl-galactosyl-glucosyl-inner core oligosaccharide lipid A + UDPglucose → glucosyl-glucosyl-galactosyl-glucosyl-inner core oligosaccharide lipid A + H+ + UDP | cytoplasm | 2.4.1.- | - | -
HEPT4: heptosyltransferase IV (LPS core synthesis) | ADP-L-glycero-D-manno-heptose + glucosyl-glucosyl-galactosyl-glucosyl-inner core oligosaccharide lipid A → ADP + core oligosaccharide lipid A + H+ | cytoplasm | 2.4.1.56 | - | -
GMHEPK: D-glycero-D-manno-heptose 7-phosphate kinase | ATP + D-Glycero-D-manno-heptose 7-phosphate → ADP + D-Glycero-D-manno-heptose 1,7-bisphosphate + H+ | cytoplasm | 2.7.1.167, 2.7.7.70 | CAL30_RS04440 or CAL30_RS04440 | -
GMHEPPA: D-glycero-D-manno-heptose 1,7-bisphosphate phosphatase | D-Glycero-D-manno-heptose 1,7-bisphosphate + H2O → D-Glycero-D-manno-heptose 1-phosphate + phosphate | cytoplasm | 3.1.3.82, 3.1.3.83 | CAL30_RS04435 | -
GMHEPAT: D-glycero-D-manno-hepose 1-phosphate adenyltransferase | ATP + D-Glycero-D-manno-heptose 1-phosphate + H+ → ADP-D-glycero-D-manno-heptose + Diphosphate | cytoplasm | 2.7.1.167, 2.7.7.70 | CAL30_RS04440 or CAL30_RS04440 | -
AGMHE: ADP-D-glycero-D-manno-heptose epimerase | ADP-D-glycero-D-manno-heptose → ADP-L-glycero-D-manno-heptose | cytoplasm | 5.1.3.20 | - | -
KDOPP: 3-deoxy-manno-octulosonate-8-phosphatase | H2O + 3-Deoxy-D-manno-octulosonate 8-phosphate → 3-Deoxy-D-manno-2-octulosonate + phosphate | cytoplasm | 3.1.3.45 | CAL30_RS03765 | -
KDOCT2: 3-deoxy-manno-octulosonate cytidylyltransferase | CTP + 3-Deoxy-D-manno-2-octulosonate → CMP-3-deoxy-D-manno-octulosonate + Diphosphate | cytoplasm | 2.7.7.38 | CAL30_RS03750 | -

Genes: CAL30_RS02620, CAL30_RS03770, CAL30_RS04440, CAL30_RS04435, CAL30_RS04430, CAL30_RS05280, CAL30_RS03750, CAL30_RS03765, CAL30_RS03730, CAL30_RS03740, CAL30_RS03745, CAL30_RS02625, CAL30_RS03720, CAL30_RS04010, CAL30_RS03710, CAL30_RS03725